De Novo Triacylglycerol Biosynthesis TG(20:3(5Z,8Z,11Z)/16:0/18:2(9Z,12Z)) (SMP0023027, PW023902)

Organism: Homo sapiens
Category: Metabolic

Description
A triglyceride (TG, triacylglycerol, TAG, or triacylglyceride) is an ester derived from glycerol and three fatty acids. Triglycerides are the main constituents of body fat in humans and other animals, as well as vegetable fat. They are also present in the blood to enable the bidirectional transference of adipose fat and blood glucose from the liver, and are a major component of human skin oils. (Wikipedia) De novo biosynthesis of triglycerides is also known as the phosphatidic acid pathway, and it is mainly associated with the liver and adipose tissue. All membrane-localized enzymes are coloured dark green in the image. First, dihydroxyacetone phosphate (or glycerone phosphate) from glycolysis is used by the cytosolic enzyme glycerol-3-phosphate dehydrogenase [NAD(+)] to synthesize sn-glycerol 3-phosphate. Second, the mitochondrial outer membrane enzyme glycerol-3-phosphate acyltransferase esterifies an acyl-group to the sn-1 position of sn-glycerol 3-phosphate to form 1-acyl-sn-glycerol 3-phosphate (lysophosphatidic acid or LPA). The next three steps are localized to the endoplasmic reticulum membrane. The enzyme 1-acyl-sn-glycerol-3-phosphate acyltransferase converts LPA into phosphatidic acid (1,2-diacyl-sn-glycerol 3-phosphate) by esterifying an acyl-group to the sn-2 position of the glycerol backbone. Next, magnesium-dependent phosphatidate phosphatase catalyzes the conversion of phosphatidic acid into diacylglycerol. Last, the enzyme diacylglycerol O-acyltransferase synthesizes triacylglycerol from diacylglycerol and a fatty acyl-CoA.

Reactions
1. NADH + Dihydroxyacetone phosphate + Hydrogen Ion => NAD + Glycerol 3-phosphate; catalyst: Glycerol-3-phosphate dehydrogenase [NAD(+)], cytoplasmic (GPD1)
2. Meadoyl-CoA + Glycerol 3-phosphate => Coenzyme A + LPA(20:3(5Z,8Z,11Z)/0:0); catalyst: Glycerol-3-phosphate acyltransferase 1, mitochondrial (GPAM)
3. Palmityl-CoA + LPA(20:3(5Z,8Z,11Z)/0:0) => Coenzyme A + PA(20:3(5Z,8Z,11Z)/16:0); catalyst: 1-acyl-sn-glycerol-3-phosphate acyltransferase alpha (AGPAT1)
4. Water + PA(20:3(5Z,8Z,11Z)/16:0) => DG(20:3(5Z,8Z,11Z)/16:0/0:0) + Phosphate; catalyst: Phosphatidate phosphatase LPIN1 (LPIN1)
5. Linoleoyl-CoA + DG(20:3(5Z,8Z,11Z)/16:0/0:0) => Coenzyme A + TG(20:3(5Z,8Z,11Z)/16:0/18:2(9Z,12Z)); catalyst: Diacylglycerol O-acyltransferase 1 (DGAT1)

Linked pathways
Glycolysis via Dihydroxyacetone phosphate

Proteins
Glycerol-3-phosphate acyltransferase 1, mitochondrial (GPAM, Q9HCL2); Glycerol-3-phosphate dehydrogenase [NAD(+)], cytoplasmic (GPD1, P21695); 1-acyl-sn-glycerol-3-phosphate acyltransferase alpha (AGPAT1, Q99943); Diacylglycerol O-acyltransferase 1 (DGAT1, O75907); Phosphatidate phosphatase LPIN1 (LPIN1, Q14693)

Metabolites
Coenzyme A; DG(20:3(5Z,8Z,11Z)/16:0/0:0); Dihydroxyacetone phosphate; Glycerol 3-phosphate; Hydrogen Ion; LPA(20:3(5Z,8Z,11Z)/0:0); Linoleoyl-CoA; Meadoyl-CoA; NAD; NADH; PA(20:3(5Z,8Z,11Z)/16:0); Palmityl-CoA; Phosphate; TG(20:3(5Z,8Z,11Z)/16:0/18:2(9Z,12Z)); Water

References
PMID 18238778, PMID 21873652, PMID 16214399, PMID 8944226, PMID 24549054, PMID 7772607, PMID 14702039, PMID 17974005